AGORA2 Streptococcus mitis 13 39: Fatty acid synthesis
Organism: Streptococcus mitis 13 39
84 reactions and 4 genes.

- H+ + Malonyl-[acyl-carrier protein] + Octanoyl-ACP (n-C8:0ACP) => 3-Oxodecanoyl-[acyl-carrier protein] + acyl carrier protein + CO2 in the cytosol. 3-oxoacyl-[acyl-carrier-protein] synthase (n-C10:0) (EC 2.3.1.41), encoded by D065_RS20875 and D065_RS20850.
- 3-Oxodecanoyl-[acyl-carrier protein] + H+ + NADPH <=> (R)-3-Hydroxydecanoyl-[acyl-carrier protein] + NADP+ in the cytosol. 3-oxoacyl-[acyl-carrier-protein] reductase (n-C10:0) (EC 1.1.1.100), encoded by D065_RS20855.
- 10-methyl-undecanoyl-ACP + H+ + Malonyl-[acyl-carrier protein] => 12-methyl-3-oxo-tridecanoyl-ACP + acyl carrier protein + CO2 in the cytosol. 10-methyl-undecanoyl-ACPmalonyl-[acyl-carrier-protein] C-acyltransferase (decarboxylating) (EC 2.3.1.41), encoded by D065_RS20850 and D065_RS20875.
- 12-methyl-3-oxo-tridecanoyl-ACP + H+ + NADPH <=> 12-methyl-3-hydroxy-tridecanoyl-ACP + NADP+ in the cytosol. 12-methyl-3-oxo-tridecanoyl-ACPNADP+ oxidoreductase (EC 1.1.1.100), encoded by D065_RS20855.
- Decanoyl-ACP (n-C10:0ACP) + H+ + Malonyl-[acyl-carrier protein] => 3-Oxododecanoyl-[acyl-carrier protein] + acyl carrier protein + CO2 in the cytosol. 3-oxoacyl-[acyl-carrier-protein] synthase (n-C12:0) (EC 2.3.1.41), encoded by D065_RS20850 and D065_RS20875.
- 3-Oxododecanoyl-[acyl-carrier protein] + H+ + NADPH <=> (R)-3-Hydroxydodecanoyl-[acyl-carrier protein] + NADP+ in the cytosol. 3-oxoacyl-[acyl-carrier-protein] reductase (n-C12:0) (EC 1.1.1.100), encoded by D065_RS20855.
- 12-methyl-tridecanoyl-ACP + H+ + Malonyl-[acyl-carrier protein] => 14-methyl-3-oxo-pentadecanoyl-ACP + acyl carrier protein + CO2 in the cytosol. 12-methyl-tridecanoyl-ACPmalonyl-[acyl-carrier-protein] C-acyltransferase (decarboxylating) (EC 2.3.1.41), encoded by D065_RS20850 and D065_RS20875.
- 14-methyl-3-oxo-pentadecanoyl-ACP + H+ + NADPH <=> 14-methyl-3-hydroxy-pentadecanoyl-ACP + NADP+ in the cytosol. 14-methyl-3-oxo-pentadecanoyl-ACPNADP+ oxidoreductase (EC 1.1.1.100), encoded by D065_RS20855.
- Dodecanoyl-ACP (n-C12:0ACP) + H+ + Malonyl-[acyl-carrier protein] => 3-Oxotetradecanoyl-[acyl-carrier protein] + acyl carrier protein + CO2 in the cytosol. 3-oxoacyl-[acyl-carrier-protein] synthase (n-C14:0) (EC 2.3.1.41), encoded by D065_RS20875 and D065_RS20850.
- 3-Oxotetradecanoyl-[acyl-carrier protein] + H+ + NADPH <=> (R)-3-Hydroxytetradecanoyl-[acyl-carrier protein] + NADP+ in the cytosol. 3-oxoacyl-[acyl-carrier-protein] reductase (n-C14:0) (EC 1.1.1.100), encoded by D065_RS20855.
- H+ + Malonyl-[acyl-carrier protein] + Myristoyl-ACP (n-C14:0ACP) => 3-Oxohexadecanoyl-[acyl-carrier protein] + acyl carrier protein + CO2 in the cytosol. 3-oxoacyl-[acyl-carrier-protein] synthase (n-C16:0) (EC 2.3.1.41), encoded by D065_RS20850 and D065_RS20875.
- 3-Oxohexadecanoyl-[acyl-carrier protein] + H+ + NADPH <=> R-3-hydroxypalmitoyl-[acyl-carrier protein] + NADP+ in the cytosol. 3-oxoacyl-[acyl-carrier-protein] reductase (n-C16:0) (EC 1.1.1.100), encoded by D065_RS20855.
- H+ + Malonyl-[acyl-carrier protein] + Palmitoyl-ACP (n-C16:0ACP) => 3-Oxooctadecanoyl-[acyl-carrier protein] + acyl carrier protein + CO2 in the cytosol. 3-oxoacyl-[acyl-carrier-protein] synthase (n-C18:0) (EC 2.3.1.41), encoded by D065_RS20875 and D065_RS20850.
- 3-Oxooctadecanoyl-[acyl-carrier protein] + H+ + NADPH <=> (R)-3-Hydroxyoctadecanoyl-[acyl-carrier protein] + NADP+ in the cytosol. 3-oxoacyl-[acyl-carrier-protein] reductase (n-C18:0) (EC 1.1.1.100), encoded by D065_RS20855.
- 2-methylpropionyl-ACP,isobutyryl-ACP + H+ + Malonyl-[acyl-carrier protein] => 4-methyl-3-oxo-pentanoyl-ACP + acyl carrier protein + CO2 in the cytosol. 2-methylpropionyl-ACPmalonyl-[acyl-carrier-protein] C-acyltransferase (decarboxylating) (EC 2.3.1.41), encoded by D065_RS20875 and D065_RS20850.
- 4-methyl-3-oxo-pentanoyl-ACP + H+ + NADPH <=> 4-methyl-3-hydroxy-pentanoyl-ACP + NADP+ in the cytosol. 4-methyl-3-oxo-pentanoyl-ACPNADP+ oxidoreductase (EC 1.1.1.100), encoded by D065_RS20855.
- 3-methylbutanoyl-ACP,isovaleryl-ACP + H+ + Malonyl-[acyl-carrier protein] => 5-methyl-3-oxo-hexanoyl-ACP + acyl carrier protein + CO2 in the cytosol. 3-methylbutanoyl-ACPmalonyl-[acyl-carrier-protein] C-acyltransferase (decarboxylating) (EC 2.3.1.41), encoded by D065_RS20850 and D065_RS20875.
- 5-methyl-3-oxo-hexanoyl-ACP + H+ + NADPH <=> 5-methyl-3-hydroxy-hexanoyl-ACP + NADP+ in the cytosol. 5-methyl-3-oxo-hexanoyl-ACPNADP+ oxidoreductase (EC 1.1.1.100), encoded by D065_RS20855.
- 5-methyl-3-hydroxy-hexanoyl-ACP => 5-methyl-trans-hex-2-enoyl-ACP + H2O in the cytosol. 5-methyl-3-hydroxy-hexanoyl-ACP hydro-lyase (EC 4.2.1.59), no gene assigned.
- 5-methyl-trans-hex-2-enoyl-ACP + H+ + NADH => 5-methyl-hexanoyl-ACP + NAD+ in the cytosol. 5-methyl-trans-hex-2-enoyl-ACPNAD+ oxidoreductase (A-specific) (EC 1.3.1.9), no gene assigned.
- 5-methyl-hexanoyl-ACP + H+ + Malonyl-[acyl-carrier protein] => 7-methyl-3-oxo-octanoyl-ACP + acyl carrier protein + CO2 in the cytosol. 5-methyl-hexanoyl-ACPmalonyl-[acyl-carrier-protein] C-acyltransferase (decarboxylating) (EC 2.3.1.41), encoded by D065_RS20875 and D065_RS20850.
- 7-methyl-3-oxo-octanoyl-ACP + H+ + NADPH <=> 7-methyl-3-hydroxy-octanoyl-ACP + NADP+ in the cytosol. 7-methyl-3-oxo-octanoyl-ACPNADP+ oxidoreductase (EC 1.1.1.100), encoded by D065_RS20855.
- 7-methyl-3-hydroxy-octanoyl-ACP => 7-methyl-trans-oct-2-enoyl-ACP + H2O in the cytosol. 7-methyl-3-hydroxy-octanoyl-ACP hydro-lyase (EC 4.2.1.59), no gene assigned.
- 7-methyl-trans-oct-2-enoyl-ACP + H+ + NADH => 7-methyl-octanoyl-ACP + NAD+ in the cytosol. 7-methyl-trans-oct-2-enoyl-ACPNAD+ oxidoreductase (A-specific) (EC 1.3.1.9), no gene assigned.
- 7-methyl-octanoyl-ACP + H+ + Malonyl-[acyl-carrier protein] => 9-methyl-3-oxo-decanoyl-ACP + acyl carrier protein + CO2 in the cytosol. 7-methyl-octanoyl-ACPmalonyl-[acyl-carrier-protein] C-acyltransferase (decarboxylating) (EC 2.3.1.41), encoded by D065_RS20850 and D065_RS20875.
- 9-methyl-3-oxo-decanoyl-ACP + H+ + NADPH <=> 9-methyl-3-hydroxy-decanoyl-ACP + NADP+ in the cytosol. 9-methyl-3-oxo-decanoyl-ACPNADP+ oxidoreductase (EC 1.1.1.100), encoded by D065_RS20855.
- 9-methyl-3-hydroxy-decanoyl-ACP => 9-methyl-trans-dec-2-enoyl-ACP + H2O in the cytosol. 9-methyl-3-hydroxy-decanoyl-ACP hydro-lyase (EC 4.2.1.59), no gene assigned.
- 9-methyl-trans-dec-2-enoyl-ACP + H+ + NADH => 9-methyl-decanoyl-ACP + NAD+ in the cytosol. 9-methyl-trans-dec-2-enoyl-ACPNAD+ oxidoreductase (A-specific) (EC 1.3.1.9), no gene assigned.
- 9-methyl-decanoyl-ACP + H+ + Malonyl-[acyl-carrier protein] => 11-methyl-3-oxo-dodecanoyl-ACP + acyl carrier protein + CO2 in the cytosol. 9-methyl-decanoyl-ACPmalonyl-[acyl-carrier-protein] C-acyltransferase (decarboxylating) (EC 2.3.1.41), encoded by D065_RS20850 and D065_RS20875.
- 11-methyl-3-oxo-dodecanoyl-ACP + H+ + NADPH <=> 11-methyl-3-hydroxy-dodecanoyl-ACP + NADP+ in the cytosol. 11-methyl-3-oxo-dodecanoyl-ACPNADP+ oxidoreductase (EC 1.1.1.100), encoded by D065_RS20855.
- 11-methyl-3-hydroxy-dodecanoyl-ACP => 11-methyl-trans-dodec-2-enoyl-ACP + H2O in the cytosol. 11-methyl-3-hydroxy-dodecanoyl-ACP hydro-lyase (EC 4.2.1.59), no gene assigned.
- 11-methyl-trans-dodec-2-enoyl-ACP + H+ + NADH => 11-methyl-dodecanoyl-ACP + NAD+ in the cytosol. 11-methyl-trans-dodec-2-enoyl-ACPNAD+ oxidoreductase (A-specific) (EC 1.3.1.9), no gene assigned.
- 11-methyl-dodecanoyl-ACP + H+ + Malonyl-[acyl-carrier protein] => 13-methyl-3-oxo-tetra-decanoyl-ACP + acyl carrier protein + CO2 in the cytosol. 11-methyl-dodecanoyl-ACPmalonyl-[acyl-carrier-protein] C-acyltransferase (decarboxylating) (EC 2.3.1.41), encoded by D065_RS20875 and D065_RS20850.
- 13-methyl-3-oxo-tetra-decanoyl-ACP + H+ + NADPH <=> 13-methyl-3-hydroxy-tetra-decanoyl-ACP + NADP+ in the cytosol. 13-methyl-3-oxo-tetra-decanoyl-ACPNADP+ oxidoreductase (EC 1.1.1.100), encoded by D065_RS20855.
- 13-methyl-3-hydroxy-tetra-decanoyl-ACP => 13-methyl-trans-tetra-dec-2-enoyl-ACP + H2O in the cytosol. 13-methyl-3-hydroxy-tetra-decanoyl-ACP hydro-lyase (EC 4.2.1.59), no gene assigned.
- 13-methyl-trans-tetra-dec-2-enoyl-ACP + H+ + NADH => 13-methyl-tetra-decanoyl-ACP + NAD+ in the cytosol. 13-methyl-trans-tetra-dec-2-enoyl-ACPNAD+ oxidoreductase (A-specific) (EC 1.3.1.9), no gene assigned.
- 13-methyl-tetra-decanoyl-ACP + H+ + Malonyl-[acyl-carrier protein] => 15-methyl-3-oxo-hexa-decanoyl-ACP + acyl carrier protein + CO2 in the cytosol. 13-methyl-tetra-decanoyl-ACPmalonyl-[acyl-carrier-protein] C-acyltransferase (decarboxylating) (EC 2.3.1.41), encoded by D065_RS20875 and D065_RS20850.
- 15-methyl-3-oxo-hexa-decanoyl-ACP + H+ + NADPH <=> 15-methyl-3-hydroxy-hexa-decanoyl-ACP + NADP+ in the cytosol. 15-methyl-3-oxo-hexa-decanoyl-ACPNADP+ oxidoreductase (EC 1.1.1.100), encoded by D065_RS20855.
- 15-methyl-3-hydroxy-hexa-decanoyl-ACP => 15-methyl-trans-hexa-dec-2-enoyl-ACP + H2O in the cytosol. 15-methyl-3-hydroxy-hexa-decanoyl-ACP hydro-lyase (EC 4.2.1.59), no gene assigned.
- 15-methyl-trans-hexa-dec-2-enoyl-ACP + H+ + NADH => 15-methyl-hexa-decanoyl-ACP + NAD+ in the cytosol. 15-methyl-trans-hexa-dec-2-enoyl-ACPNAD+ oxidoreductase (A-specific) (EC 1.3.1.9), no gene assigned.
- 2-methylbutanoyl-ACP,2-methylbutyryl-ACP + H+ + Malonyl-[acyl-carrier protein] => 4-methyl-3-oxo-hexanoyl-ACP + acyl carrier protein + CO2 in the cytosol. 4-methyl-3-oxo-hexanoyl-ACPmalonyl-[acyl-carrier-protein] C-acyltransferase (decarboxylating) (EC 2.3.1.41), encoded by D065_RS20875 and D065_RS20850.
- 4-methyl-3-oxo-hexanoyl-ACP + H+ + NADPH <=> 4-methyl-3-hydroxy-hexanoyl-ACP + NADP+ in the cytosol. 4-methyl-3-oxo-hexanoyl-ACPNADP+ oxidoreductase (EC 1.1.1.100), encoded by D065_RS20855.
- 4-methyl-3-hydroxy-hexanoyl-ACP => 4-methyl-trans-hex-2-enoyl-ACP + H2O in the cytosol. 4-methyl-3-hydroxy-hexanoyl-ACP hydro-lyase (EC 4.2.1.59), no gene assigned.
- 4-methyl-trans-hex-2-enoyl-ACP + H+ + NADH => 4-methyl-hexanoyl-ACP + NAD+ in the cytosol. 4-methyl-trans-hex-2-enoyl-ACPNAD+ oxidoreductase (A-specific) (EC 1.3.1.9), no gene assigned.
- 4-methyl-hexanoyl-ACP + H+ + Malonyl-[acyl-carrier protein] => 6-methyl-3-oxo-octanoyl-ACP + acyl carrier protein + CO2 in the cytosol. 4-methyl-hexanoyl-ACPmalonyl-[acyl-carrier-protein] C-acyltransferase (decarboxylating) (EC 2.3.1.41), encoded by D065_RS20850 and D065_RS20875.
- 6-methyl-3-oxo-octanoyl-ACP + H+ + NADPH <=> 6-methyl-3-hydroxy-octanoyl-ACP + NADP+ in the cytosol. 6-methyl-3-oxo-octanoyl-ACPNADP+ oxidoreductase (EC 1.1.1.100), encoded by D065_RS20855.
- 6-methyl-3-hydroxy-octanoyl-ACP => 6-methyl-trans-oct-2-enoyl-ACP + H2O in the cytosol. 6-methyl-3-hydroxy-octanoyl-ACP hydro-lyase (EC 4.2.1.59), no gene assigned.
- 6-methyl-trans-oct-2-enoyl-ACP + H+ + NADH => 6-methyl-octanoyl-ACP + NAD+ in the cytosol. 6-methyl-trans-oct-2-enoyl-ACPNAD+ oxidoreductase (A-specific) (EC 1.3.1.9), no gene assigned.
- 6-methyl-octanoyl-ACP + H+ + Malonyl-[acyl-carrier protein] => 8-methyl-3-oxo-decanoyl-ACP + acyl carrier protein + CO2 in the cytosol. 6-methyl-octanoyl-ACPmalonyl-[acyl-carrier-protein] C-acyltransferase (decarboxylating) (EC 2.3.1.41), encoded by D065_RS20850 and D065_RS20875.
- 8-methyl-3-oxo-decanoyl-ACP + H+ + NADPH <=> 8-methyl-3-hydroxy-decanoyl-ACP + NADP+ in the cytosol. 8-methyl-3-oxo-decanoyl-ACPNADP+ oxidoreductase (EC 1.1.1.100), encoded by D065_RS20855.
- 8-methyl-3-hydroxy-decanoyl-ACP => 8-methyl-trans-dec-2-enoyl-ACP + H2O in the cytosol. 8-methyl-3-hydroxy-decanoyl-ACP hydro-lyase (EC 4.2.1.59), no gene assigned.
- 8-methyl-trans-dec-2-enoyl-ACP + H+ + NADH => 8-methyl-decanoyl-ACP + NAD+ in the cytosol. 8-methyl-trans-dec-2-enoyl-ACPNAD+ oxidoreductase (A-specific) (EC 1.3.1.9), no gene assigned.
- 8-methyl-decanoyl-ACP + H+ + Malonyl-[acyl-carrier protein] => 10-methyl-3-oxo-dodecanoyl-ACP + acyl carrier protein + CO2 in the cytosol. 8-methyl-decanoyl-ACPmalonyl-[acyl-carrier-protein] C-acyltransferase (decarboxylating) (EC 2.3.1.41), encoded by D065_RS20875 and D065_RS20850.
- 10-methyl-3-oxo-dodecanoyl-ACP + H+ + NADPH <=> 10-methyl-3-hydroxy-dodecanoyl-ACP + NADP+ in the cytosol. 10-methyl-3-oxo-dodecanoyl-ACPNADP+ oxidoreductase (EC 1.1.1.100), encoded by D065_RS20855.
- 10-methyl-3-hydroxy-dodecanoyl-ACP => 10-methyl-trans-dodec-2-enoyl-ACP + H2O in the cytosol. 10-methyl-3-hydroxy-dodecanoyl-ACP hydro-lyase (EC 4.2.1.59), no gene assigned.
- 10-methyl-trans-dodec-2-enoyl-ACP + H+ + NADH => 10-methyl-dodecanoyl-ACP + NAD+ in the cytosol. 10-methyl-trans-dodec-2-enoyl-ACPNAD+ oxidoreductase (A-specific) (EC 1.3.1.9), no gene assigned.
- 10-methyl-dodecanoyl-ACP + H+ + Malonyl-[acyl-carrier protein] => 12-methyl-3-oxo-tetra-decanoyl-ACP + acyl carrier protein + CO2 in the cytosol. 10-methyl-dodecanoyl-ACPmalonyl-[acyl-carrier-protein] C-acyltransferase (decarboxylating) (EC 2.3.1.41), encoded by D065_RS20875 and D065_RS20850.
- 12-methyl-3-oxo-tetra-decanoyl-ACP + H+ + NADPH <=> 12-methyl-3-hydroxy-tetra-decanoyl-ACP + NADP+ in the cytosol. 12-methyl-3-oxo-tetra-decanoyl-ACPNADP+ oxidoreductase (EC 1.1.1.100), encoded by D065_RS20855.
- 12-methyl-3-hydroxy-tetra-decanoyl-ACP => 12-methyl-trans-tetra-dec-2-enoyl-ACP + H2O in the cytosol. 12-methyl-3-hydroxy-tetra-decanoyl-ACP hydro-lyase (EC 4.2.1.59), no gene assigned.
- 12-methyl-trans-tetra-dec-2-enoyl-ACP + H+ + NADH => 12-methyl-tetra-decanoyl-ACP + NAD+ in the cytosol. 12-methyl-trans-tetra-dec-2-enoyl-ACPNAD+ oxidoreductase (A-specific) (EC 1.3.1.9), no gene assigned.
- 12-methyl-tetra-decanoyl-ACP + H+ + Malonyl-[acyl-carrier protein] => 14-methyl-3-oxo-hexa-decanoyl-ACP + acyl carrier protein + CO2 in the cytosol. 12-methyl-tetra-decanoyl-ACPmalonyl-[acyl-carrier-protein] C-acyltransferase (decarboxylating) (EC 2.3.1.41), encoded by D065_RS20850 and D065_RS20875.
- 14-methyl-3-oxo-hexa-decanoyl-ACP + H+ + NADPH <=> 14-methyl-3-hydroxy-hexa-decanoyl-ACP + NADP+ in the cytosol. 14-methyl-3-oxo-hexa-decanoyl-ACPNADP+ oxidoreductase (EC 1.1.1.100), encoded by D065_RS20855.
- 14-methyl-3-hydroxy-hexa-decanoyl-ACP => 14-methyl-trans-hexa-dec-2-enoyl-ACP + H2O in the cytosol. 14-methyl-3-hydroxy-hexa-decanoyl-ACP hydro-lyase (EC 4.2.1.59), no gene assigned.
- 14-methyl-trans-hexa-dec-2-enoyl-ACP + H+ + NADH => 14-methyl-hexa-decanoyl-ACP + NAD+ in the cytosol. 14-methyl-trans-hexa-dec-2-enoyl-ACPNAD+ oxidoreductase (A-specific) (EC 1.3.1.9), no gene assigned.
- 4-methyl-pentanoyl-ACP + H+ + Malonyl-[acyl-carrier protein] => 6-methyl-3-oxo-heptanoyl-ACP + acyl carrier protein + CO2 in the cytosol. 4-methyl-pentanoyl-ACPmalonyl-[acyl-carrier-protein] C-acyltransferase (decarboxylating) (EC 2.3.1.41), encoded by D065_RS20875 and D065_RS20850.
- 6-methyl-3-oxo-heptanoyl-ACP + H+ + NADPH <=> 6-methyl-3-hydroxy-heptanoyl-ACP + NADP+ in the cytosol. 6-methyl-3-oxo-heptanoyl-ACPNADP+ oxidoreductase (EC 1.1.1.100), encoded by D065_RS20855.
- Butyryl-ACP (n-C4:0ACP) + H+ + Malonyl-[acyl-carrier protein] => 3-Oxohexanoyl-[acyl-carrier protein] + acyl carrier protein + CO2 in the cytosol. 3-oxoacyl-[acyl-carrier-protein] synthase (n-C6:0) (EC 2.3.1.41), encoded by D065_RS20875 and D065_RS20850.
- 3-Oxohexanoyl-[acyl-carrier protein] + H+ + NADPH <=> (R)-3-Hydroxyhexanoyl-[acyl-carrier protein] + NADP+ in the cytosol. 3-oxoacyl-[acyl-carrier-protein] reductase (n-C6:0) (EC 1.1.1.100), encoded by D065_RS20855.
- 6-methyl-heptanoyl-ACP + H+ + Malonyl-[acyl-carrier protein] => 8-methyl-3-oxo-nonanoyl-ACP + acyl carrier protein + CO2 in the cytosol. 6-methyl-heptanoyl-ACPmalonyl-[acyl-carrier-protein] C-acyltransferase (decarboxylating) (EC 2.3.1.41), encoded by D065_RS20850 and D065_RS20875.
- 8-methyl-3-oxo-nonanoyl-ACP + H+ + NADPH <=> 8-methyl-3-hydroxy-nonanoyl-ACP + NADP+ in the cytosol. 8-methyl-3-oxo-nonanoyl-ACPNADP+ oxidoreductase (EC 1.1.1.100), encoded by D065_RS20855.
- H+ + Hexanoyl-ACP (n-C6:0ACP) + Malonyl-[acyl-carrier protein] => 3-Oxooctanoyl-[acyl-carrier protein] + acyl carrier protein + CO2 in the cytosol. 3-oxoacyl-[acyl-carrier-protein] synthase (n-C8:0) (EC 2.3.1.41), encoded by D065_RS20850 and D065_RS20875.
- 3-Oxooctanoyl-[acyl-carrier protein] + H+ + NADPH <=> (R)-3-Hydroxyoctanoyl-[acyl-carrier protein] + NADP+ in the cytosol. 3-oxoacyl-[acyl-carrier-protein] reductase (n-C8:0) (EC 1.1.1.100), encoded by D065_RS20855.
- 8-methyl-nonanoyl-ACP + H+ + Malonyl-[acyl-carrier protein] => 10-methyl-3-oxo-undecanoyl-ACP + acyl carrier protein + CO2 in the cytosol. 8-methyl-nonanoyl-ACPmalonyl-[acyl-carrier-protein] C-acyltransferase (decarboxylating) (EC 2.3.1.41), encoded by D065_RS20875 and D065_RS20850.
- 10-methyl-3-oxo-undecanoyl-ACP + H+ + NADPH <=> 10-methyl-3-hydroxy-undecanoyl-ACP + NADP+ in the cytosol. 10-methyl-3-oxo-undecanoyl-ACPNADP+ oxidoreductase (EC 1.1.1.100), encoded by D065_RS20855.
- (S)-3-hydroxybutanoyl-CoA(4-) <=> crotonoyl-CoA(4-) + H2O in the cytosol. 3-hydroxyacyl-CoA dehydratase (3-hydroxybutanoyl-CoA) (EC 4.2.1.17), encoded by WP_004262908.1.
- 2-Methylprop-2-enoyl-CoA + H2O => (S)-3-Hydroxyisobutyryl-CoA in the cytosol. 3-hydroxyacyl-CoA dehydratase (3-hydroxyisobutyryl-CoA) (EC 4.2.1.17), encoded by WP_004262908.1.
- (S)-3-Hydroxyoctanoyl-CoA <=> H2O + trans-Oct-2-enoyl-CoA in the cytosol. 3-hydroxyacyl-CoA dehydratase (3-hydroxyoctanoyl-CoA) (EC 4.2.1.17), encoded by WP_004262908.1.
- (S)-3-Hydroxydecanoyl-CoA <=> trans-Dec-2-enoyl-CoA + H2O in the cytosol. 3-hydroxyacyl-CoA dehydratase (3-hydroxydecanoyl-CoA) (EC 4.2.1.17), encoded by WP_004262908.1.
- (S)-3-Hydroxydodecanoyl-CoA <=> trans-Dodec-2-enoyl-CoA + H2O in the cytosol. 3-hydroxyacyl-CoA dehydratase (3-hydroxydodecanoyl-CoA) (EC 4.2.1.17), encoded by WP_004262908.1.
- (S)-3-Hydroxytetradecanoyl-CoA <=> H2O + trans-Tetradec-2-enoyl-CoA in the cytosol. 3-hydroxyacyl-CoA dehydratase (3-hydroxytetradecanoyl-CoA) (EC 4.2.1.17), encoded by WP_004262908.1.
- (S)-3-Hydroxyhexadecanoyl-CoA <=> H2O + trans-Hexadec-2-enoyl-CoA in the cytosol. 3-hydroxyacyl-CoA dehydratase (3-hydroxyhexadecanoyl-CoA) (EC 4.2.1.17), encoded by WP_004262908.1.
- 2-methylcrotonoyl-CoA(4-) + H2O <=> (2S,3S)-3-hydroxy-2-methylbutanoyl-CoA(4-) in the cytosol. 2-Methylprop-2-enoyl-CoA (2-Methylbut-2-enoyl-CoA) (EC 4.2.1.17), encoded by WP_004262908.1.
- Acetyl-ACP + H+ + Malonyl-[acyl-carrier protein] => acyl carrier protein + Acetoacetyl-ACP + CO2 in the cytosol. beta-ketoacyl-ACP synthase (EC 2.3.1.41), encoded by D065_RS20850 and D065_RS20875.
- Acetoacetyl-ACP + H+ + NADPH <=> (3R)-3-Hydroxyacyl-[acyl-carrier protein] + NADP+ in the cytosol. 3-oxoacyl-[acyl-carrier-protein] reductase (n-C4:0) (EC 1.1.1.100), encoded by D065_RS20855.

Genes: D065_RS20855, D065_RS20875, D065_RS20850, WP_004262908.1